Biosynthesis of various plant secondary metabolites - Leifsonia sp. ZF2019
KEGG pathway leiz00999
Organism: Leifsonia sp. ZF2019 (Prokaryotes > Bacteria > Actinomycetota > Leifsonia)
Derived from the reference map by orthology, which does not show that the pathway is active here.
Only part of this genome's gene assignments is listed here.
Class: Metabolism > Biosynthesis of other secondary metabolites

## Reactions
cis-beta-D-Glucosyl-2-hydroxycinnamate => cis-2-Hydroxycinnamate. cis-beta-D-Glucosyl-2-hydroxycinnamate + H2O <=> cis-2-Hydroxycinnamate + D-Glucose (R04998, EC 3.2.1.21). Catalysed by beta-glucosidase: IT072_19730.
